Inositol phosphate metabolism in Enterococcus faecalis B3053
Subsystem of AGORA2 Enterococcus faecalis B3053, a genome-scale metabolic model of Enterococcus faecalis B3053, version 2.01. It holds 3 reactions and 1 gene.

- H2O + 1D-myo-inositol 1-phosphate(2-) → myo-inositol + phosphate in the cytosol. Myo-Inositol 1-Phosphatase (EC 3.1.3.25), encoded by SAQ_RS17710. Rhea 27673; KEGG R01185; MetaNetX MNXR101570.
- H2O + 1D-myo-inositol 3-phosphate(2-) → myo-inositol + phosphate in the cytosol. Myo-Inositol 3-Phosphatase (EC 3.1.3.25), encoded by SAQ_RS17710. Rhea 30742; KEGG R01187; MetaNetX MNXR101574.
- H2O + 1D-myo-inositol 4-phosphate(2-) → myo-inositol + phosphate in the cytosol. Myo-Inositol 4-Phosphatase (EC 3.1.3.25), encoded by SAQ_RS17710. Rhea 30738; KEGG R01186; MetaNetX MNXR101579.